Holdemania_filiformis_VPI_J1_31B_1_DSM_12042 (opencobra/cobratoolbox): Aminosugar metabolism
Organism: Holdemania filiformis
12 reactions and 39 genes.

reaction | equation | compartment | EC | gene rule | PMID
Hexosaminidase | H2O + N,N-diacetylchitobiose <-> 2 N-acetyl-D-glucosamine | cytosol | 3.2.1.52 | 545696.5.peg.1238 | -
N-acetylmannosamine 6-phosphate epimerase | N-acetyl-D-mannosamine 6-phosphate(2-) <-> N-acetyl-D-glucosamine 6-phosphate(2-) | cytosol | 5.1.3.9 | 545696.5.peg.132 or 545696.5.peg.217 or 545696.5.peg.501 or 545696.5.peg.925 | -
N-acetylglucosamine-6-phosphate deacetylase | H2O + N-acetyl-D-glucosamine 6-phosphate(2-) -> acetate + D-Glucosamine 6-phosphate | cytosol | 3.5.1.25 | (545696.5.peg.1184 and 545696.5.peg.1185) or 545696.5.peg.1785 or 545696.5.peg.2106 or 545696.5.peg.2163 or (545696.5.peg.2175 and 545696.5.peg.3501) or 545696.5.peg.2510 or (545696.5.peg.2517 and 545696.5.peg.2518 and 545696.5.peg.254) or (545696.5.peg.440 and 545696.5.peg.441) or 545696.5.peg.614 or 545696.5.peg.874 | -
glucosamine-6-phosphate deaminase | H2O + D-Glucosamine 6-phosphate -> Ammonium + D-Fructose 6-phosphate | cytosol | 3.5.99.6 | 545696.5.peg.1188 or 545696.5.peg.1784 or 545696.5.peg.2076 | -
glutamine-fructose-6-phosphate transaminase | L-glutamine + D-Fructose 6-phosphate -> L-glutamate(1-) + D-Glucosamine 6-phosphate | cytosol | 2.6.1.16 | 545696.5.peg.1810 or 545696.5.peg.278 or 545696.5.peg.490 or 545696.5.peg.616 or 545696.5.peg.873 or 545696.5.peg.913 or 545696.5.peg.922 or 545696.5.peg.930 | -
CDPglucose 4,6-hydro-lyase | CDPglucose -> H2O + CDP-4-dehydro-6-deoxy-D-glucose | cytosol | - | 545696.5.peg.2295 | -
UDP-N-acetylglucosamine diphosphorylase | H+ + UTP + N-Acetyl-D-glucosamine 1-phosphate -> UDP-N-acetyl-alpha-D-glucosamine(2-) + Diphosphate | cytosol | 2.7.7.23 | 545696.5.peg.531 | -
UDP-N-acetylglucosamine 2-epimerase | UDP-N-acetyl-alpha-D-glucosamine(2-) <-> UDP-N-acetyl-D-mannosamine | cytosol | 5.1.3.14 | 545696.5.peg.1469 | -
UDP-N-acetyl-D-glucosamine 2-epimerase (Hydrolysis) | H2O + UDP-N-acetyl-alpha-D-glucosamine(2-) <-> H+ + UDP + N-acetyl-D-mannosamine | cytosol | 3.2.1.183, 5.1.3.14, 5.1.3.7 | 545696.5.peg.1469 | -
UDP-N-acetylglucosamine 4-epimerase | UDP-N-acetyl-alpha-D-glucosamine(2-) <-> UDP-N-acetyl-D-galactosamine(2-) | cytosol | 5.1.3.2, 5.1.3.7 | 545696.5.peg.2272 or 545696.5.peg.2770 | -
UDP-N-acetylglucosamine 1-carboxyvinyltransferase (EC 2.5.1.7) | UDP-N-acetyl-alpha-D-glucosamine(2-) + Phosphoenolpyruvate <-> phosphate + UDP-N-acetyl-3-O-(1-carboxyvinyl)-D-glucosamine | cytosol | 2.5.1.7 | 545696.5.peg.727 | -
UDPgalactopyranose mutase | UDP-D-galactose(2-) -> UDP-D-galacto-1,4-furanose | cytosol | 5.4.99.9 | 545696.5.peg.1644 or 545696.5.peg.2270 | -

Genes: 545696.5.peg.1184, 545696.5.peg.1185, 545696.5.peg.1785, 545696.5.peg.2106, 545696.5.peg.2163, 545696.5.peg.2175, 545696.5.peg.3501, 545696.5.peg.2510, 545696.5.peg.2517, 545696.5.peg.2518, 545696.5.peg.254, 545696.5.peg.440, 545696.5.peg.441, 545696.5.peg.614, 545696.5.peg.874, 545696.5.peg.1238, 545696.5.peg.132, 545696.5.peg.217, 545696.5.peg.501, 545696.5.peg.925, 545696.5.peg.2295, 545696.5.peg.1188, 545696.5.peg.1784, 545696.5.peg.2076, 545696.5.peg.1810, 545696.5.peg.278, 545696.5.peg.490, 545696.5.peg.616, 545696.5.peg.873, 545696.5.peg.913, 545696.5.peg.922, 545696.5.peg.930, 545696.5.peg.1469, 545696.5.peg.2272, 545696.5.peg.2770, 545696.5.peg.727, 545696.5.peg.531, 545696.5.peg.1644, 545696.5.peg.2270